Lysine metabolism in Enterobacter sp MGH 8
Subsystem of AGORA2 Enterobacter sp MGH 8, a genome-scale metabolic model of Enterobacter sp MGH 8, version 2.01. It holds 8 reactions and 7 genes.

1. L-2-Amino-6-oxopimelate conversion to 2,3,4,5-Tetrahydrodipicolinate (spontaneous) (L2A6ODs)
   L-2-Amino-6-oxopimelate => H2O + H+ + 2,3,4,5-Tetrahydrodipicolinate  (cytosol)
   MetaNetX MNXR15641

2. tetrahydrodipicolinate succinylase (THDPS), EC 2.3.1.117
   H2O + Succinyl-CoA + 2,3,4,5-Tetrahydrodipicolinate => CoA + N-Succinyl-2-L-amino-6-oxoheptanedioate  (cytosol)
   Genes: L354_RS19130
   MetaNetX MNXR5036

3. succinyldiaminopimelate transaminase (SDPTA), EC 2.6.1.17
   2-Oxoglutarate + N-Succinyl-LL-2,6-diaminoheptanedioate <=> L-glutamate + N-Succinyl-2-L-amino-6-oxoheptanedioate  (cytosol)
   Genes: L354_RS03430
   MetaNetX MNXR32377

4. succinyl-diaminopimelate desuccinylase (SDPDS), EC 3.5.1.18
   H2O + N-Succinyl-LL-2,6-diaminoheptanedioate => LL-2,6-Diaminoheptanedioate + Succinate  (cytosol)
   Genes: L354_RS07915
   MetaNetX MNXR4792

5. diaminopimelate epimerase (DAPE), EC 5.1.1.7
   LL-2,6-Diaminoheptanedioate <=> meso-2,6-Diaminoheptanedioate  (cytosol)
   Genes: L354_RS22130
   MetaNetX MNXR1432

6. diaminopimelate decarboxylase (DAPDC), EC 4.1.1.20
   meso-2,6-Diaminoheptanedioate + H+ => CO2 + L-lysine  (cytosol)
   Genes: L354_RS06130
   MetaNetX MNXR1430

7. Lysine 2,3-aminomutase (EC 5.4.3.2) (LYSAM)
   L-lysine <=> (3S)-3,6-Diaminohexanoate  (cytosol)
   Genes: L354_RS21115
   MetaNetX MNXR3345

8. lysine decarboxylase (LYSDC), EC 4.1.1.18
   H+ + L-lysine => 1,5-Diaminopentane + CO2  (cytosol)
   Genes: L354_RS19030
   MetaNetX MNXR3346

Genes: L354_RS06130, L354_RS22130, L354_RS21115, L354_RS19030, L354_RS07915, L354_RS03430, L354_RS19130